One subsystem of EMBL GEMs Clostridium beijerinckii NCIMB 14988, a genome-scale metabolic model of Clostridium beijerinckii NCIMB 14988: 10 reactions and 9 genes.
The model file names no subsystems; reactions are grouped by the subsystem or pathway that their identifiers have in BiGG, VMH, KEGG or MetaCyc, so a group may be only a fragment of its pathway.

1. Calcium transport via ABC system, EC 3.6.3.8
   ATP [cytosol] + H2O [cytosol] + Calcium [extracellular space] -> ADP [cytosol] + Calcium [cytosol] + H+ [cytosol] + Phosphate [cytosol]
   Genes: WP_041894667.1

2. Glucose dehydrogenase (ubiquinone-8 as acceptor) (periplasm)
   Ubiquinone-8 [cytosol] + D-Glucose [periplasm] + H2O [periplasm] -> Ubiquinol-8 [cytosol] + D-Gluconate [periplasm] + H+ [periplasm]
   Genes: WP_041896273.1

3. NADH dehydrogenase (ubiquinone-8 )
   H+ + NADH + Ubiquinone-8 -> NAD+ + Ubiquinol-8  (cytosol)
   Genes: WP_081098850.1

4. NADPH Quinone Reductase (Ubiquinone-8)
   H+ + NADPH + Ubiquinone-8 -> NADP+ + Ubiquinol-8  (cytosol)
   Genes: WP_041897470.1

5. NADPH Quinone Reductase (Menaquinone-8)
   H+ + Menaquinone 8 + NADPH -> Menaquinol 8 + NADP+  (cytosol)
   Genes: WP_041897470.1

6. Nitrite Reductase (NADH), EC 1.7.1.4
   5 H+ + 3 NADH + Nitrite -> 2 H2O + 3 NAD+ + Ammonium  (cytosol)
   Genes: WP_017210663.1

7. QRr
   H+ + NADPH + Ubiquinone -> NADP+ + Ubiquinol  (cytosol)
   Genes: WP_041897286.1

8. Thioredoxin reductase (NADPH), EC 1.8.1.9
   H+ + NADPH + Oxidized thioredoxin -> NADP+ + Reduced thioredoxin  (cytosol)
   Genes: WP_041894330.1 or WP_041896791.1 or WP_041898117.1

9. NADPH Quinone Reductase (2-Demethylmenaquinone-8)
   2-Demethylmenaquinone 8 + H+ + NADPH -> 2-Demethylmenaquinol 8 + NADP+  (cytosol)
   Genes: WP_041897470.1

10. Trimethylamine N-oxide reductase (demethylmenaquinol 8)
   2-Demethylmenaquinol 8 [cytosol] + H+ [extracellular space] + Trimethylamine N-oxide [extracellular space] -> 2-Demethylmenaquinone 8 [cytosol] + H2O [extracellular space] + Trimethylamine [extracellular space]

Subsystem: Oxidative Phosphorylation